acAMD-5_SEED_model (celawson87/reverseEcology): One carbon pool by folate
Organism: an organism or community that the file does not name
5 reactions and 3 genes.
The model file names no subsystems; reactions are grouped by the subsystem or pathway that their identifiers have in BiGG, VMH, KEGG or MetaCyc, so a group may be only a fragment of its pathway.

1. 5-methyltetrahydrofolate:NADP+ oxidoreductase (rxn00910_c0), EC 1.7.99.5
   NADP + 5-Methyltetrahydrofolate <=> H+ + 5-10-Methylenetetrahydrofolate + NADPH  (cytosol_0)
   Genes: acAMD-5_CDS_203

2. 5-methyltetrahydrofolate:NAD+ oxidoreductase (rxn04954_c0), EC 1.5.1.20
   5-Methyltetrahydrofolate + NAD <=> H+ + NADH + 5-10-Methylenetetrahydrofolate  (cytosol_0)
   Genes: acAMD-5_CDS_203

3. 5,10-methylenetetrahydrofolate:NADP+ oxidoreductase (rxn00907_c0), EC 1.5.1.5
   NADP + 5-10-Methylenetetrahydrofolate <=> 5-10-Methenyltetrahydrofolate + NADPH  (cytosol_0)
   Genes: acAMD-5_CDS_474 and acAMD-5_CDS_474

4. 5,10-Methenyltetrahydrofolate 5-hydrolase(decyclizing) (rxn01211_c0), EC 3.5.4.9
   H2O + 5-10-Methenyltetrahydrofolate <=> 10-Formyltetrahydrofolate + H+  (cytosol_0)
   Genes: acAMD-5_CDS_474 and acAMD-5_CDS_474

5. 5-Formyltetrahydrofolate cyclo-ligase (ADP-forming) (rxn01653_c0), EC 6.3.3.2
   ATP + 5-Formyltetrahydrofolate => 5-10-Methenyltetrahydrofolate + Phosphate + ADP  (cytosol_0)
   Genes: acAMD-5_CDS_594

Genes: acAMD-5_CDS_203, acAMD-5_CDS_474, acAMD-5_CDS_594